A KEGG organism pathway
Organism: Halomonas sp. RT37
The steps and any description are KEGG's general ones. This genome's genes are matched to them by orthology.
Only part of this genome's gene assignments is listed here.

[Reactions]
- N-Acetyl-alpha-D-glucosamine 1-phosphate => UDP-N-acetyl-alpha-D-glucosamine. UTP + N-Acetyl-alpha-D-glucosamine 1-phosphate <=> Diphosphate + UDP-N-acetyl-alpha-D-glucosamine (R00416, EC 2.7.7.23). Catalysed by bifunctional UDP-N-acetylglucosamine pyrophosphorylase / glucosamine-1-phosphate N-acetyltransferase: glmU (NFG58_21365).

This pathway is O-Antigen nucleotide sugar biosynthesis - Halomonas sp. RT37.
KEGG pathway hart00541
Class: Metabolism > Glycan biosynthesis and metabolism
